Tryptophan metabolism in an organism or community that the file does not name
Subsystem of BR_LR (itsamit/BovineGut), a genome-scale metabolic model of an organism or community that the file does not name. It holds 8 reactions and 4 genes.
The model file names no subsystems; reactions are grouped by the subsystem or pathway that their identifiers have in BiGG, VMH, KEGG or MetaCyc, so a group may be only a fragment of its pathway.

1. 5-Hydroxykynurenamine decarboxy-lyase (rxn03360_c0br), EC 4.1.1.28
   5-Hydroxykynurenamine + CO2 <=> 5-Hydroxykynurenine + H+  (c0br)
   Genes: fig|6666666.1104739.peg.1152

2. L-Tryptophan decarboxy-lyase (rxn00484_c0br), EC 4.1.1.105, 4.1.1.28
   L-Tryptophan + H+ => Tryptamine + CO2  (c0br)
   Genes: fig|6666666.1104739.peg.1152

3. rxn03366 (rxn03366_c0br), EC 1.2.1.-
   5-(2'-Formylethyl)-4,6-dihydroxypicolinate + H2O + NADP <=> 5-(2'-Carboxyethyl)-4,6-dihydroxypicolinate + NADPH + 2 H+  (c0br)
   Genes: fig|6666666.1104739.peg.1038

4. rxn03365 (rxn03365_c0br), EC 1.2.1.-
   H2O + NAD + 5-(2'-Formylethyl)-4,6-dihydroxypicolinate <=> NADH + 2 H+ + 5-(2'-Carboxyethyl)-4,6-dihydroxypicolinate  (c0br)
   Genes: fig|6666666.1104739.peg.1038

5. 5-Hydroxy-L-tryptophan decarboxy-lyase (rxn01948_c0br), EC 4.1.1.28
   5-Hydroxy-L-tryptophan + H+ <=> Serotonin + CO2  (c0br)
   Genes: fig|6666666.1104739.peg.1152

6. rxn03366 (rxn03366_c0lr), EC 1.2.1.-
   5-(2'-Formylethyl)-4,6-dihydroxypicolinate + H2O + NADP <=> 5-(2'-Carboxyethyl)-4,6-dihydroxypicolinate + NADPH + 2 H+  (c0lr)
   Genes: fig|6666666.1104740.peg.1033

7. rxn03365 (rxn03365_c0lr), EC 1.2.1.-
   H2O + NAD + 5-(2'-Formylethyl)-4,6-dihydroxypicolinate <=> NADH + 2 H+ + 5-(2'-Carboxyethyl)-4,6-dihydroxypicolinate  (c0lr)
   Genes: fig|6666666.1104740.peg.1033

8. Indole-3-acetamide amidohydrolase (rxn02222_c0lr), EC 3.5.1.4
   Indole-3-acetamide + H2O => Indoleacetate + NH3  (c0lr)
   Genes: fig|6666666.1104740.peg.418